AGORA2 Escherichia coli ThroopD: Methionine and cysteine metabolism
Organism: Escherichia coli ThroopD
20 reactions and 22 genes.

- 5 Methyltetrahydropteroyltri L glutamate + S-Adenosyl-L-homocysteine + H+ <=> S-Adenosyl-L-methionine + Tetrahydropteroyltri L glutamate in the cytosol. Methyltransferase (EC 2.1.1.-), encoded by ECTHROOPD_RS23495.
- S-Adenosyl-L-homocysteine + H2O <=> Adenine + S-Ribosyl-L-homocysteine in the cytosol. S-adenosylhomocysteine nucleosidase reversible (EC 3.2.2.9), encoded by ECTHROOPD_RS01390 and ECTHROOPD_RS01390.
- S-Ribosyl-L-homocysteine => 4,5-dihydroxy-2,3-pentanedione + L-homocysteine in the cytosol. S-ribosylhomocysteine cleavage enzyme (EC 4.4.1.21), encoded by ECTHROOPD_RS17140.
- L-homocysteine + L-serine => L-cystathionine + H2O in the cytosol. Cystathionine Beta-Synthase (EC 4.2.1.22), encoded by 1116001.3.2888_5.peg or 1116001.3.2894_5.peg.
- L-cystathionine + H2O => L-homocysteine + Ammonium + Pyruvate in the cytosol. cystathionine b-lyase (EC 4.4.1.8), encoded by 1116001.3.3918_18.peg.
- 5-Methyltetrahydrofolate + L-homocysteine => H+ + L-methionine + 5,6,7,8-Tetrahydrofolate in the cytosol. Methionine Synthase (EC 2.1.1.13), encoded by 1116001.3.4965.peg.
- ATP + H2O + L-methionine => S-Adenosyl-L-methionine + phosphate + Diphosphate in the cytosol. Methionine Adenosyltransferase (EC 2.5.1.6), encoded by ECTHROOPD_RS18690.
- L-Methionine Sulfoxide + Reduced thioredoxin <=> H2O + L-methionine + Oxidized thioredoxin in the cytosol. L-methionine-S-oxide reductase, reversible (EC 1.8.4.13, 1.8.4.14), encoded by ECTHROOPD_RS26115.
- O-Acetyl-L-serine + Reduced thioredoxin + thiosulfate(2-) <=> Acetate + L-cysteine + H+ + Sulfite + Oxidized thioredoxin in the cytosol. cysteine synthase (Thiosulfate) (EC 2.5.1.47), encoded by ECTHROOPD_RS14425.
- L-cysteine + H2O => Hydrogen sulfide + Ammonium + Pyruvate in the cytosol. Cysteine Desulfhydrase (EC 4.4.1.1), encoded by ECTHROOPD_RS19470.
- O-Acetyl-L-serine + Hydrogen sulfide => Acetate + L-cysteine + H+ in the cytosol. cysteine synthase (EC 2.5.1.47), encoded by 1116001.3.2888_5.peg or 1116001.3.2894_5.peg.
- O-Acetyl-L-homoserine + L-cysteine => Acetate + L-cystathionine + H+ in the cytosol. O-Acetyl-L-homoserine succinate-lyase (adding cysteine) (EC 2.5.1.48), encoded by 1116001.3.4885.peg.
- L-cysteine + O-Succinyl-L-homoserine <=> L-cystathionine + H+ + Succinate in the cytosol. O-succinylhomoserine lyase reversible (EC 4.2.99.9), encoded by ECTHROOPD_RS24365.
- H2O + O-Succinyl-L-homoserine <=> 2-Oxobutanoate + H+ + Ammonium + Succinate in the cytosol. O-succinylhomoserine lyase (elimination), reversible (EC 4.2.99.9), encoded by ECTHROOPD_RS24365.
- 5 Methyltetrahydropteroyltri L glutamate + L-homocysteine => L-methionine + Tetrahydropteroyltri L glutamate in the cytosol. 5 methyltetrahydropteroyltriglutamate homocysteine S methyltransferase (EC 2.1.1.14), encoded by 1116001.3.4718_18.peg.
- L-homoserine + Succinyl-CoA => CoA + O-Succinyl-L-homoserine in the cytosol. homoserine O-succinyltransferase (EC 2.3.1.46), encoded by 1116001.3.4958.peg.
- Phosphoadenosine phosphosulfate + Reduced thioredoxin => 2 H+ + adenosine 3,5-bismonophosphate(4-) + Sulfite + Oxidized thioredoxin in the cytosol. RE3009C, encoded by unknown gene and ECTHROOPD_RS17545.
- Acetyl-CoA + L-serine => O-Acetyl-L-serine + CoA in the cytosol. Serine acetyltransferase (EC 2.3.1.30), encoded by 1116001.3.433_4.peg or 1116001.3.4495_1.peg.
- 2-keto-4-methylthiobutyrate + L-glutamate => 2-Oxoglutarate + L-methionine in the cytosol. 2-keto-4-methylthiobutyrate transamination (EC 2.6.1.5, 2.6.1.57), encoded by ECTHROOPD_RS03335.
- L-serine => Ammonium + Pyruvate in the cytosol. L-Serine Ammonia-Lyase Ec:4.3.1.17, encoded by (ECTHROOPD_RS10935 or ECTHROOPD_RS17740 or ECTHROOPD_RS20030) and (ECTHROOPD_RS20030 or ECTHROOPD_RS10935 or ECTHROOPD_RS17740).

Genes: ECTHROOPD_RS23495, ECTHROOPD_RS01390, ECTHROOPD_RS19470, 1116001.3.2888_5.peg, 1116001.3.2894_5.peg, ECTHROOPD_RS14425, 1116001.3.3918_18.peg, 1116001.3.4958.peg, ECTHROOPD_RS18690, 1116001.3.4885.peg, 1116001.3.4965.peg, ECTHROOPD_RS26115, 1116001.3.4718_18.peg, ECTHROOPD_RS17545, ECTHROOPD_RS17140, 1116001.3.433_4.peg, 1116001.3.4495_1.peg, ECTHROOPD_RS24365, ECTHROOPD_RS03335, ECTHROOPD_RS10935, ECTHROOPD_RS17740, ECTHROOPD_RS20030